Tryptophan metabolism in Anaplasma phagocytophilum str. HGE2
Subsystem of 1359159.3 (emmamglass/Bacterial_Pathogens_GENRE_Database), a genome-scale metabolic model of Anaplasma phagocytophilum str. HGE2. It holds 6 reactions and 3 genes.
The model file names no subsystems; reactions are grouped by the subsystem or pathway that their identifiers have in BiGG, VMH, KEGG or MetaCyc, so a group may be only a fragment of its pathway.
Gene identifiers with a prefix, such as halc:EY643_07630, appear to be sequence matches in KEGG and can belong to other species.

- Tryptamine + H2O + O2 → Indoleacetaldehyde + NH3 + H2O2 in the cytosol. Tryptamine:Oxygen Oxidoreductase(Deaminating) (EC 1.4.3.22, 1.4.3.4, 1.4.3.6), encoded by halc:EY643_07630.
- Serotonin + H2O + O2 → 5-Hydroxyindoleacetaldehyde + NH3 + H2O2 in the cytosol. Serotonin Oxidase (EC 1.4.3.4), encoded by halc:EY643_07630.
- 3-Hydroxykynurenamine + O2 → Quinoline-4,8-diol + NH3 + H2O2 in the cytosol. 3-Hydroxykynurenamine:Oxygen Oxidoreductase(Deaminating)(Flavin-Containing) (EC 1.4.3.4), encoded by halc:EY643_07630.
- 5-Hydroxykynurenamine + O2 → Quinoline-4,6-diol + NH3 + H2O2 in the cytosol. 5-Hydroxykynurenamine:Oxygen Oxidoreductase(Deaminating)(Flavin-Containing) (EC 1.4.3.4), encoded by halc:EY643_07630.
- Indole-3-acetamide + H2O → Indoleacetate + NH3 in the cytosol. Indole Acetamide Hydrolase (EC 3.5.1.4), encoded by lagg:B0E33_10030.
- NAD + CoA + 2-Oxoadipate ⇌ NADH + CO2 + Glutaryl-CoA in the cytosol. 2-Oxoadipate Dehydrogenase Complex (EC 1.2.4.2, 1.8.1.4, 2.3.1.61), encoded by apd:YYY_03975.